Cardiolipin Biosynthesis CL(i-12:0/a-15:0/18:0/21:0) (SMP0362084)

Organism: Homo sapiens
Category: Metabolite Pathway / Metabolic

Description
Cardiolipin (CL) is an important component of the inner mitochondrial membrane where it constitutes about 20% of the total lipid composition. It is essential for the optimal function of numerous enzymes that are involved in mitochondrial energy metabolism (Wikipedia). Cardiolipin biosynthesis occurs mainly in the mitochondria, but there also exists an alternative synthesis route for CDP-diacylglycerol that takes place in the endoplasmic reticulum. This second route may supplement this pathway. All membrane-localized enzymes are coloured dark green in the image. First, dihydroxyacetone phosphate (or glycerone phosphate) from glycolysis is used by the cytosolic enzyme glycerol-3-phosphate dehydrogenase [NAD(+)] to synthesize sn-glycerol 3-phosphate. Second, the mitochondrial outer membrane enzyme glycerol-3-phosphate acyltransferase esterifies an acyl-group to the sn-1 position of sn-glycerol 3-phosphate to form 1-acyl-sn-glycerol 3-phosphate (lysophosphatidic acid or LPA). Third, the enzyme 1-acyl-sn-glycerol-3-phosphate acyltransferase converts LPA into phosphatidic acid (PA or 1,2-diacyl-sn-glycerol 3-phosphate) by esterifying an acyl-group to the sn-2 position of the glycerol backbone. PA is then transferred to the inner mitochondrial membrane to continue cardiolipin synthesis. Fourth, magnesium-dependent phosphatidate cytidylyltransferase catalyzes the conversion of PA into CDP-diacylglycerol. Fifth, CDP-diacylglycerol--glycerol-3-phosphate 3-phosphatidyltransferase synthesizes phosphatidylglycerophosphate (PGP). Sixth, phosphatidylglycerophosphatase and protein-tyrosine phosphatase dephosphorylates PGP to form phosphatidylglycerol (PG). Last, cardiolipin synthase catalyzes the synthesis of cardiolipin by transferring a phosphatidyl group from a second CDP-diacylglycerol to PG. It requires a divalent metal cation cofactor.

Reactions among these elements
1. Dihydroxyacetone phosphate + NADH => Glycerol 3-phosphate + NAD; catalyst: Glycerol-3-phosphate dehydrogenase [NAD(+)], cytoplasmic (GPD1)
2. Isododecanoyl-CoA + Glycerol 3-phosphate => Coenzyme A + LysoPA(i-12:0/0:0); catalyst: Glycerol-3-phosphate acyltransferase (GPAM)
3. LysoPA(i-12:0/0:0) + Anteisopentadecanoyl-CoA => PA(i-12:0/a-15:0) + Coenzyme A; catalyst: 1-Acyl-sn-glycerol-3-phosphate acyltransferase epsilon (AGPAT5)
4. Cytidine triphosphate + PA(i-12:0/a-15:0) => Pyrophosphate + CDP-DG(i-12:0/a-15:0); catalyst: Phosphatidate cytidylyltransferase 2 (CDS2)
5. CDP-DG(i-12:0/a-15:0) + Glycerol 3-phosphate => PGP(i-12:0/a-15:0) + Cytidine monophosphate; catalyst: CDP-diacylglycerol--glycerol-3-phosphate 3-phosphatidyltransferase, mitochondrial (PGS1)

Proteins
Glycerol-3-phosphate dehydrogenase [NAD(+)], cytoplasmic (GPD1, P21695); 1-Acyl-sn-glycerol-3-phosphate acyltransferase epsilon (AGPAT5, Q9NUQ2); Phosphatidate cytidylyltransferase 2 (CDS2, O95674); CDP-diacylglycerol--glycerol-3-phosphate 3-phosphatidyltransferase, mitochondrial (PGS1, Q32NB8); Phosphatidylglycerophosphatase and protein-tyrosine phosphatase 1 (PTPMT1, Q8WUK0); Cardiolipin synthase (CRLS1, Q9UJA2); Glycerol-3-phosphate acyltransferase

Genes in the diagram
GPAM

Metabolites
Anteisopentadecanoyl-CoA; CDP-DG(i-12:0/a-15:0); Coenzyme A; Cytidine monophosphate; Cytidine triphosphate; Dihydroxyacetone phosphate; Glycerol 3-phosphate; Hydrogen Ion; Isododecanoyl-CoA; LysoPA(i-12:0/0:0); NAD; NADH; PA(i-12:0/a-15:0); PG(16:0/16:0); PGP(i-12:0/a-15:0); Phosphate; Pyrophosphate; Water

References
PMID 16678169, PMID 21173190, PMID 22409430, PMID 16460752, PMID 24549054, PMID 7772607, PMID 14702039, PMID 17974005